Clostridium difficile CD196 (MrKort/sbml-glpk_converter): Thiamine metabolism
Organism: Clostridioides difficile CD196
11 reactions and 16 genes.

reaction | equation | compartment | EC | gene rule | PMID
4-amino-5-hydroxymethyl-2-methylpyrimidine synthetase | H2O + 5-amino-1-(5-phospho-D-ribosyl)imidazole → phosphate + 0.5 O2 + 4-Amino-5-hydroxymethyl-2-methylpyrimidine + glycolaldehyde | cytosol | - | 645462.11.peg.61 | -
hydroxymethylpyrimidine kinase (ATP) | ATP + 4-Amino-5-hydroxymethyl-2-methylpyrimidine → H+ + ADP + 4-Amino-2-methyl-5-phosphomethylpyrimidine | cytosol | 2.7.1.49 | 645462.11.peg.1597 | -
phosphomethylpyrimidine kinase | ATP + 4-Amino-2-methyl-5-phosphomethylpyrimidine → ADP + 2-Methyl-4-amino-5-hydroxymethylpyrimidine diphosphate | cytosol | 2.7.4.7 | 645462.11.peg.1597 | -
thiamine-phosphate diphosphorylase | H+ + 4-Methyl-5-(2-phosphoethyl)-thiazole + 2-Methyl-4-amino-5-hydroxymethylpyrimidine diphosphate → Diphosphate + Thiamin monophosphate | cytosol | 2.5.1.3 | 645462.11.peg.1614 or 645462.11.peg.1727 | -
thiamine-phosphate kinase | ATP + Thiamin monophosphate → ADP + Thiamine diphosphate | cytosol | 2.7.4.16 | - | -
4-amino-2-methyl-5-phosphomethylpyrimidine synthetase | NAD+ + H2O + 5-amino-1-(5-phospho-D-ribosyl)imidazole → 3 H+ + NADH + 2 Formate + 4-Amino-2-methyl-5-phosphomethylpyrimidine | cytosol | - | 645462.11.peg.1703 or 645462.11.peg.60 | -
thiazole phosphate synthesis | ATP + L-cysteine + 1-deoxy-D-xylulose 5-phosphate + L-tyrosine → H+ + H2O + CO2 + AMP + Diphosphate + L-alanine + 4-Hydroxy-benzyl alcohol + 4-Methyl-5-(2-phosphoethyl)-thiazole | cytosol | - | 645462.11.peg.1724 and 645462.11.peg.1725 and (645462.11.peg.1201 or 645462.11.peg.2985 or 645462.11.peg.744 or 645462.11.peg.3708) and 645462.11.peg.1726 and 645462.11.peg.1723 | -
Thiamin pyrophosphokinase (EC 2.7.6.2) | ATP + Thiamin → H+ + AMP + Thiamine diphosphate | cytosol | 4.2.3.1 | 645462.11.peg.2568 | -
thiamine kinase | ATP + Thiamin → H+ + ADP + Thiamin monophosphate | cytosol | 2.7.1.89 | - | -
thiaminase | H2O + Thiamin → H+ + 4-Amino-5-hydroxymethyl-2-methylpyrimidine + 4-Methyl-5-(2-hydroxyethyl)-thiazole | cytosol | 3.5.99.2 | - | -
hydroxyethylthiazole kinase | ATP + 4-Methyl-5-(2-hydroxyethyl)-thiazole → H+ + ADP + 4-Methyl-5-(2-phosphoethyl)-thiazole | cytosol | 2.7.1.50 | 645462.11.peg.1613 | -